universe_gramneg (cdanielmachado/carveme): Transport, Outer Membrane Porin (part 2 of 2)
Organism: an organism or community that the file does not name
288 reactions.
The model file names no subsystems; reactions are grouped by the subsystem or pathway that their identifiers have in BiGG, VMH, KEGG or MetaCyc, so a group may be only a fragment of its pathway.

141. L-glutamine transport via diffusion (extracellular to periplasm) (GLNtex)
   L-Glutamine [extracellular space] ⇌ L-Glutamine [periplasm]

142. L-glutamate transport via diffusion (extracellular to periplasm) (GLUtex)
   L-Glutamate [extracellular space] ⇌ L-Glutamate [periplasm]

143. Glyceraldehyde transport via diffusion (extracellular to periplasm) (GLYALDtex)
   D-Glyceraldehyde [extracellular space] ⇌ D-Glyceraldehyde [periplasm]

144. Glycine betaine transport via diffusion (extracellular to periplasm) (GLYBtex)
   Glycine betaine [extracellular space] ⇌ Glycine betaine [periplasm]

145. Glycerol-2-phosphate transport via diffusion (extracellular to periplasm) (GLYC2Ptex)
   Glycerol 2-phosphate [extracellular space] ⇌ Glycerol 2-phosphate [periplasm]

146. Glycerol-3-phosphate transport via diffusion (extracellular to periplasm) (GLYC3Ptex)
   Glycerol 3-phosphate [extracellular space] ⇌ Glycerol 3-phosphate [periplasm]

147. D-glycerate transport via diffusion (extracellular to periplasm) (GLYCAtex)
   (R)-Glycerate [extracellular space] ⇌ (R)-Glycerate [periplasm]

148. Glycolate transport via diffusion (extracellular to periplasm) (GLYCLTtex)
   Glycolate [extracellular space] ⇌ Glycolate [periplasm]

149. Glycerol transport via diffusion (extracellular to periplasm) (GLYCtex)
   Glycerol [extracellular space] ⇌ Glycerol [periplasm]

150. Glycine transport via diffusion (extracellular to periplasm) (GLYtex)
   Glycine [extracellular space] ⇌ Glycine [periplasm]

151. GMP transport via diffusion (extracellular to periplasm) (GMPtex)
   GMP [extracellular space] ⇌ GMP [periplasm]

152. Guanosine transport via diffusion (extracellular to periplasm) (GSNtex)
   Guanosine [extracellular space] ⇌ Guanosine [periplasm]

153. Glutathione transport via diffusion (extracellular to periplasm) (GTHRDtex)
   Reduced glutathione [extracellular space] ⇌ Reduced glutathione [periplasm]

154. GTP transport via diffusion (extracellular to periplasm) (GTPtex)
   GTP [extracellular space] ⇌ GTP [periplasm]

155. Hydrogen peroxide transport via diffusion (external) (H2O2tex)
   Hydrogen peroxide [extracellular space] ⇌ Hydrogen peroxide [periplasm]

156. H2O transport via diffusion (extracellular to periplasm) (H2Otex)
   H2O [extracellular space] ⇌ H2O [periplasm]

157. H2s transport via diffusion (extracellular to periplasm) (H2Stex)
   Hydrogen sulfide [extracellular space] ⇌ Hydrogen sulfide [periplasm]

158. Hydrogen transport via diffusion (extracellular to periplasm) (H2tex)
   Hydrogen [extracellular space] ⇌ Hydrogen [periplasm]

159. 3-hydroxycinnamic acid transport via diffusion (extracellular to periplasm) (HCINNMtex)
   3-hydroxycinnamic acid [extracellular space] ⇌ 3-hydroxycinnamic acid [periplasm]

160. Mercury (Hg+2) transport via diffusion (extracellular to periplasm) (HG2tex)
   Mercury charged 2 [extracellular space] ⇌ Mercury charged 2 [periplasm]

161. L-histidine transport via diffusion (extracellular to periplasm) (HIStex)
   L-Histidine [extracellular space] ⇌ L-Histidine [periplasm]

162. L-homoserine transport via diffusion (extracellular to periplasm) (HOMtex)
   L-Homoserine [extracellular space] ⇌ L-Homoserine [periplasm]

163. 3-(3-hydroxyphenyl)propionate transport via diffusion (extracellular to periplasm) (HPPPNtex)
   3-(3-hydroxy-phenyl)propionate [extracellular space] ⇌ 3-(3-hydroxy-phenyl)propionate [periplasm]

164. Hexanoate transport via diffusion (extracellular to periplasm) (HXAtex)
   Hexanoate (n-C6:0) [extracellular space] ⇌ Hexanoate (n-C6:0) [periplasm]

165. Hypoxanthine transport via diffusion (extracellular to periplasm) (HYXNtex)
   Hypoxanthine [extracellular space] ⇌ Hypoxanthine [periplasm]

166. Proton transport via diffusion (extracellular to periplasm) (Htex)
   H+ [extracellular space] ⇌ H+ [periplasm]

167. Citrate transport via diffusion extracellular to periplasm (ICITtex)
   Isocitrate [extracellular space] ⇌ Isocitrate [periplasm]

168. L-idonate transport via diffusion (extracellular to periplasm) (IDONtex)
   L-Idonate [extracellular space] ⇌ L-Idonate [periplasm]

169. L-isoleucine transport via diffusion (extracellular to periplasm) (ILEtex)
   L-Isoleucine [extracellular space] ⇌ L-Isoleucine [periplasm]

170. IMP transport via diffusion (extracellular to periplasm) (IMPtex)
   IMP [extracellular space] ⇌ IMP [periplasm]

171. Indole transport via diffusion (extracellular to periplasm) (INDOLEtex)
   Indole [extracellular space] ⇌ Indole [periplasm]

172. Inositol transport via diffusion (extracellular to periplasm) (INSTtex)
   Myo-Inositol [extracellular space] ⇌ Myo-Inositol [periplasm]

173. Isethionate transport via diffusion (extracellular to periplasm) (ISETACtex)
   Isethionic acid [extracellular space] ⇌ Isethionic acid [periplasm]

174. Potassium transport via diffusion (extracellular to periplasm) (Ktex)
   Potassium [extracellular space] ⇌ Potassium [periplasm]

175. L-alanyl-D-glutamate transport via diffusion (extracellular to periplasm) (LALADGLUtex)
   L-alanine-D-glutamate [extracellular space] ⇌ L-alanine-D-glutamate [periplasm]

176. L-alanyl-L-glutamate transport via diffusion (extracellular to periplasm) (LALALGLUtex)
   L-alanine-L-glutamate [extracellular space] ⇌ L-alanine-L-glutamate [periplasm]

177. Lactose transport via diffusion (extracellular to periplasm) (LCTStex)
   Lactose [extracellular space] ⇌ Lactose [periplasm]

178. L-leucine transport via diffusion (extracellular to periplasm) (LEUtex)
   L-Leucine [extracellular space] ⇌ L-Leucine [periplasm]

179. Lipoate transport via diffusion (extracellular to periplasm) (LIPOtex)
   Lipoate [extracellular space] ⇌ Lipoate [periplasm]

180. L-lysine transport via diffusion (extracellular to periplasm) (LYStex)
   L-Lysine [extracellular space] ⇌ L-Lysine [periplasm]

181. L-Lyxose transport via diffusion (extracellular to periplasm) (LYXtex)
   L-Lyxose [extracellular space] ⇌ L-Lyxose [periplasm]

182. L-lactate transport via diffusion (extracellular to periplasm) (L_LACtex)
   L-Lactate [extracellular space] ⇌ L-Lactate [periplasm]

183. D-Malate transport via diffusion (extracellular to periplasm) (MALDtex)
   D-Malate [extracellular space] ⇌ D-Malate [periplasm]

184. Malate transport via diffusion (extracellular to periplasm) (MALtex)
   L-Malate [extracellular space] ⇌ L-Malate [periplasm]

185. Mannose 6-phosphate transport via diffusion (extracellular to periplasm) (MAN6Ptex)
   D-Mannose 6-phosphate [extracellular space] ⇌ D-Mannose 6-phosphate [periplasm]

186. 2-O-alpha-mannosyl-D-glycerate transport via diffusion (extracellular to periplasm) (MANGLYCtex)
   2(alpha-D-Mannosyl)-D-glycerate [extracellular space] ⇌ 2(alpha-D-Mannosyl)-D-glycerate [periplasm]

187. D-mannose transport via diffusion (extracellular to periplasm) (MANtex)
   D-Mannose [extracellular space] ⇌ D-Mannose [periplasm]

188. Melibiose transport via diffusion (extracellular to periplasm) (MELIBtex)
   Melibiose [extracellular space] ⇌ Melibiose [periplasm]

189. Methanol transport via diffusion (extracellular to periplasm) (MEOHtex)
   Methanol [extracellular space] ⇌ Methanol [periplasm]

190. D-methionine transport via diffusion (extracellular to periplasm) (METDtex)
   D-Methionine [extracellular space] ⇌ D-Methionine [periplasm]

191. L-methionine S-oxide diffusion (extracellular) (METSOX1tex)
   L-Methionine Sulfoxide [extracellular space] ⇌ L-Methionine Sulfoxide [periplasm]

192. L-methionine R-oxide diffusion (extracellular) (METSOX2tex)
   L-methionine-R-sulfoxide [extracellular space] ⇌ L-methionine-R-sulfoxide [periplasm]

193. L-methionine transport via diffusion (extracellular to periplasm) (METtex)
   L-Methionine [extracellular space] ⇌ L-Methionine [periplasm]

194. Magnesium (Mg+2) transport via diffusion (extracellular to periplasm) (MG2tex)
   Magnesium [extracellular space] ⇌ Magnesium [periplasm]

195. S-methyl-L-methionine transport via diffusion (extracellular to periplasm) (MMETtex)
   S-Methyl-L-methionine [extracellular space] ⇌ S-Methyl-L-methionine [periplasm]

196. Mannitol transport via diffusion (extracellular to periplasm) (MNLtex)
   D-Mannitol [extracellular space] ⇌ D-Mannitol [periplasm]

197. Manganese (Mn+2) transport via diffusion (extracellular to periplasm) (MNtex)
   Manganese [extracellular space] ⇌ Manganese [periplasm]

198. Molybdate transport via diffusion (extracellular to periplasm) (MOBDtex)
   Molybdate [extracellular space] ⇌ Molybdate [periplasm]

199. Methanesulfonate transport via diffusion (extracellular to periplasm) (MSO3tex)
   Methanesulfonate [extracellular space] ⇌ Methanesulfonate [periplasm]

200. Nitrious oxide transport via diffusion (extracellular to periplasm) (N2Otex)
   Nitrous oxide [extracellular space] ⇌ Nitrous oxide [periplasm]

201. Nicotinic acid transport via diffusion (extracellular to periplasm) (NACtex)
   Nicotinate [extracellular space] ⇌ Nicotinate [periplasm]

202. Sodium transport via diffusion (extracellular to periplasm) (NAtex)
   Sodium [extracellular space] ⇌ Sodium [periplasm]

203. Ammonia transport via diffusion (extracellular to periplasm) (NH4tex)
   Ammonium [extracellular space] ⇌ Ammonium [periplasm]

204. Nickel transport via diffusion (extracellular to periplasm) (NI2tex)
   Nickel [extracellular space] ⇌ Nickel [periplasm]

205. NMN transport via diffusion (extracellular to periplasm) (NMNtex)
   NMN [extracellular space] ⇌ NMN [periplasm]

206. Nitrite transport via diffusion (extracellular to periplasm) (NO2tex)
   Nitrite [extracellular space] ⇌ Nitrite [periplasm]

207. Nitrate transport via diffusion (extracellular to periplasm) (NO3tex)
   Nitrate [extracellular space] ⇌ Nitrate [periplasm]

208. Nitric oxide transport via diffusion (extracellular to periplasm) (NOtex)
   Nitric oxide [extracellular space] ⇌ Nitric oxide [periplasm]

209. Superoxide anion transport via diffusion (extracellular to periplasm) (O2Stex)
   Superoxide anion [extracellular space] ⇌ Superoxide anion [periplasm]

210. Oxygen transport via diffusion (extracellular to periplasm) (O2tex)
   O2 [extracellular space] ⇌ O2 [periplasm]

211. Oxaloacetate transport via diffusion extracellular to periplasm (OAAtex), EC 5.3.2.2
   Oxaloacetate [extracellular space] ⇌ Oxaloacetate [periplasm]

212. Octanoate transport via diffusion (extracellular to periplasm) (OCTAtex)
   Octanoate (n-C8:0) [extracellular space] ⇌ Octanoate (n-C8:0) [periplasm]

213. Ornithine transport via diffusion (extracellular to periplasm) (ORNtex)
   Ornithine [extracellular space] ⇌ Ornithine [periplasm]

214. Orotate transport via diffusion (extracellular to periplasm) (OROTtex)
   Orotate [extracellular space] ⇌ Orotate [periplasm]

215. Phenethylacetaldehyde transport via diffusion (extracellular to periplasm) (PACALDtex)
   Phenylacetaldehyde [extracellular space] ⇌ Phenylacetaldehyde [periplasm]

216. Phenethylamine transport via diffusion (extracellular to periplasm) (PEAMNtex)
   Phenethylamine [extracellular space] ⇌ Phenethylamine [periplasm]

217. Phosphoenolpyruvate transport via diffusion extracellular to periplasm (PEPtex)
   Phosphoenolpyruvate [extracellular space] ⇌ Phosphoenolpyruvate [periplasm]

218. L-phenylalanine transport via diffusion (extracellular to periplasm) (PHEtex)
   L-Phenylalanine [extracellular space] ⇌ L-Phenylalanine [periplasm]

219. Phosphate transport via diffusion (extracellular to periplasm) (PItex)
   Phosphate [extracellular space] ⇌ Phosphate [periplasm]

220. Pantothenate transport via diffusion (extracellular to periplasm) (PNTOtex)
   (R)-Pantothenate [extracellular space] ⇌ (R)-Pantothenate [periplasm]

221. Propanal transport via diffusion (extracellular to periplasm) (PPALtex)
   Propanal [extracellular space] ⇌ Propanal [periplasm]

222. Propionate transport via diffusion (PPAtex)
   Propionate (n-C3:0) [extracellular space] ⇌ Propionate (n-C3:0) [periplasm]

223. 3-phenylpropionate transport via diffusion (extracellular to periplasm) (PPPNtex)
   Phenylpropanoate [extracellular space] ⇌ Phenylpropanoate [periplasm]

224. Phosphonate transport via diffusion (extracellular to periplasm) (PPTtex)
   Phosphonate [extracellular space] ⇌ Phosphonate [periplasm]

225. L-Prolinylglycine transport via diffusion (extracellular to periplasm) (PROGLYtex)
   L-Prolinylglycine [extracellular space] ⇌ L-Prolinylglycine [periplasm]

226. L-proline transport via diffusion (extracellular to periplasm) (PROtex)
   L-Proline [extracellular space] ⇌ L-Proline [periplasm]

227. Psicoselysine transporter via diffusion (extracellular) (PSCLYStex)
   Psicoselysine [extracellular space] ⇌ Psicoselysine [periplasm]

228. Phospho-L-serine transport via diffusion (extracellular to periplasm) (PSERtex)
   O-Phospho-L-serine [extracellular space] ⇌ O-Phospho-L-serine [periplasm]

229. Pseudouridine transport via diffusion (extracellular to periplasm) (PSURItex)
   Pseudouridine [extracellular space] ⇌ Pseudouridine [periplasm]

230. Putrescine transport via diffusion (extracellular to periplasm) (PTRCtex)
   Putrescine [extracellular space] ⇌ Putrescine [periplasm]

231. Pyridoxamine transport via diffusion (extracellular) (PYDAMtex)
   Pyridoxamine [extracellular space] ⇌ Pyridoxamine [periplasm]

232. Pyridoxine transport via diffusion (extracellular) (PYDXNtex)
   Pyridoxine [extracellular space] ⇌ Pyridoxine [periplasm]

233. Pyridoxal transport via diffusion (extracellular) (PYDXtex)
   Pyridoxal [extracellular space] ⇌ Pyridoxal [periplasm]

234. Pyruvate transport via diffusion (extracellular to periplasm) (PYRtex)
   Pyruvate [extracellular space] ⇌ Pyruvate [periplasm]

235. Quinate transport via diffusion (extracellular to periplasm) (QUIN2tex)
   Quinate [extracellular space] ⇌ Quinate [periplasm]

236. Ribose 5-phosphate transport via diffusion (extracellular to periplasm) (R5Ptex)
   Alpha-D-Ribose 5-phosphate [extracellular space] ⇌ Alpha-D-Ribose 5-phosphate [periplasm]

237. Raffinose transport transport via diffusion extracellular to periplasm (RAFFtex)
   Raffinose [extracellular space] ⇌ Raffinose [periplasm]

238. Ribose transport via diffusion (extracellular to periplasm) (RIBtex)
   D-Ribose [extracellular space] ⇌ D-Ribose [periplasm]

239. L-rhamnose transport via diffusion (extracellular to periplasm) (RMNtex)
   L-Rhamnose [extracellular space] ⇌ L-Rhamnose [periplasm]

240. Salmochelin SX via diffusion extracellular to periplasm (SALCHSXtex)
   Salmochelin-SX [extracellular space] ⇌ Salmochelin-SX [periplasm]

241. D-sorbitol transport via diffusion (extracellular to periplasm) (SBTtex)
   D-Sorbitol [extracellular space] ⇌ D-Sorbitol [periplasm]

242. Selenate transport via diffusion (extracellular to periplasm) (SELtex)
   Selenate [extracellular space] ⇌ Selenate [periplasm]

243. L-serine transport via diffusion (extracellular to periplasm) (SERtex)
   L-Serine [extracellular space] ⇌ L-Serine [periplasm]

244. Shikimate transport via diffusion (extracellular to periplasm) (SKMtex)
   Shikimate [extracellular space] ⇌ Shikimate [periplasm]

245. Selenite transport via diffusion (extracellular to periplasm) (SLNTtex)
   Selenite [extracellular space] ⇌ Selenite [periplasm]

246. Sulfite transport via diffusion (extracellular to periplasm) (SO3tex)
   Sulfite [extracellular space] ⇌ Sulfite [periplasm]

247. Sulfate transport via diffusion (extracellular to periplasm) (SO4tex)
   Sulfate [extracellular space] ⇌ Sulfate [periplasm]

248. Spermidine transport via diffusion (extracellular to periplasm) (SPMDtex)
   Spermidine [extracellular space] ⇌ Spermidine [periplasm]

249. Succinate transport via diffusion (extracellular to periplasm) (SUCCtex)
   Succinate [extracellular space] ⇌ Succinate [periplasm]

250. Sucrose transport transport via diffusion (extracellular to periplasm) (SUCRtex)
   Sucrose [extracellular space] ⇌ Sucrose [periplasm]

251. Sucrose transport via permease (SUCtpp)
   Sucrose [periplasm] → Sucrose [cytosol]

252. Sulfoaceate transport via diffusion (extracellular to periplasm) (SULFACtex)
   Sulfoacetate [extracellular space] ⇌ Sulfoacetate [periplasm]

253. D Tagatose transport via diffusion extracellular to periplasm (TAGtex)
   D-Tagatose [extracellular space] ⇌ D-Tagatose [periplasm]

254. D-tartrate transport via diffusion (extracellular to periplasm) (TARTRDtex)
   D-tartrate [extracellular space] ⇌ D-tartrate [periplasm]

255. Tartrate transport via diffusion (extracellular to periplasm) (TARTRtex)
   L-tartrate [extracellular space] ⇌ L-tartrate [periplasm]

256. Taurine transport via diffusion (extracellular to periplasm) (TAURtex)
   Taurine [extracellular space] ⇌ Taurine [periplasm]

257. Thiocyanate transport via diffusion (extracellular to periplasm) (TCYNTtex)
   Thiocyanate [extracellular space] ⇌ Thiocyanate [periplasm]

258. Tetrathionate transport via diffusion extracellular to periplasm (TETtex)
   Tetrathionate [extracellular space] ⇌ Tetrathionate [periplasm]

259. Thymidine transport via diffusion (extracellular to periplasm) (THMDtex)
   Thymidine [extracellular space] ⇌ Thymidine [periplasm]

260. Thiamine transport via diffusion (extracellular to periplasm) (THMtex)
   Thiamin [extracellular space] ⇌ Thiamin [periplasm]

261. Phospho-L-threonine transport via diffusion (extracellular to periplasm) (THRPtex)
   L-Threonine O-3-phosphate [extracellular space] ⇌ L-Threonine O-3-phosphate [periplasm]

262. L-threonine transport via diffusion (extracellular to periplasm) (THRtex)
   L-Threonine [extracellular space] ⇌ L-Threonine [periplasm]

263. Thymine transport via diffusion (extracellular to periplasm) (THYMtex)
   Thymine [extracellular space] ⇌ Thymine [periplasm]

264. Trimethylamine N-oxide transport via diffusion (extracellular to periplasm) (TMAOtex)
   Trimethylamine N-oxide [extracellular space] ⇌ Trimethylamine N-oxide [periplasm]

265. Trimethylamine transport via diffusion (extracellular to periplasm) (TMAtex)
   Trimethylamine [extracellular space] ⇌ Trimethylamine [periplasm]

266. Trehalose transport via diffusion (extracellular to periplasm) (TREtex)
   Trehalose [extracellular space] ⇌ Trehalose [periplasm]

267. L-tryptophan transport via diffusion (extracellular to periplasm) (TRPtex)
   L-Tryptophan [extracellular space] ⇌ L-Tryptophan [periplasm]

268. Thiosulfate transport via diffusion (extracellular to periplasm) (TSULtex)
   Thiosulfate [extracellular space] ⇌ Thiosulfate [periplasm]

269. Tetracycline transport via diffusion (extracellular to periplasm) (TTRCYCtex)
   Tetracycline [extracellular space] ⇌ Tetracycline [periplasm]

270. Tyramine transport via diffusion (extracellular to periplasm) (TYMtex)
   Tyramine [extracellular space] ⇌ Tyramine [periplasm]

271. Phopho-L-tyrosine transport via diffusion (extracellular to periplasm) (TYRPtex)
   Phosphotyrosine [extracellular space] ⇌ Phosphotyrosine [periplasm]

272. L-tyrosine transport via diffusion (extracellular to periplasm) (TYRtex)
   L-Tyrosine [extracellular space] ⇌ L-Tyrosine [periplasm]

273. UDP-N-acetyl-D-glucosamine transport via diffusion (extracellular to periplasm) (UACGAMtex)
   UDP-N-acetyl-D-glucosamine [extracellular space] ⇌ UDP-N-acetyl-D-glucosamine [periplasm]

274. UDP-N-acetyl-D-galactosamine transport via diffusion (extracellular to periplasm) (UDPACGALtex)
   UDP-N-acetyl-D-galactosamine [extracellular space] ⇌ UDP-N-acetyl-D-galactosamine [periplasm]

275. UDPgalactose transport via diffusion (extracellular to periplasm) (UDPGALtex)
   UDPgalactose [extracellular space] ⇌ UDPgalactose [periplasm]

276. UDP-D-glucuronate transport via diffusion (extracellular to periplasm) (UDPGLCURtex)
   UDP-D-glucuronate [extracellular space] ⇌ UDP-D-glucuronate [periplasm]

277. UDPglucose transport via diffusion (extracellular to periplasm) (UDPGtex)
   UDPglucose [extracellular space] ⇌ UDPglucose [periplasm]

278. UMP transport via diffusion (extracellular to periplasm) (UMPtex)
   UMP [extracellular space] ⇌ UMP [periplasm]

279. Uric acid transport (URATEtex)
   Urate [extracellular space] ⇌ Urate [periplasm]

280. Uracil transport via diffusion (extracellular to periplasm) (URAtex)
   Uracil [extracellular space] ⇌ Uracil [periplasm]

281. Urea transport via diffusion (extracellular to periplasm) (UREAtex)
   Urea [extracellular space] ⇌ Urea [periplasm]

282. L-valine transport via diffusion (extracellular to periplasm) (VALtex)
   L-Valine [extracellular space] ⇌ L-Valine [periplasm]

283. Xanthine transport via diffusion (extracellular to periplasm) (XANtex)
   Xanthine [extracellular space] ⇌ Xanthine [periplasm]

284. XMP transport via diffusion (extracellular to periplasm) (XMPtex)
   Xanthosine 5'-phosphate [extracellular space] ⇌ Xanthosine 5'-phosphate [periplasm]

285. Xanthosine transport via diffusion (extracellular to periplasm) (XTSNtex)
   Xanthosine [extracellular space] ⇌ Xanthosine [periplasm]

286. L-xylulose transport via diffusion (extracellular to periplasm) (XYLUtex)
   L-Xylulose [extracellular space] ⇌ L-Xylulose [periplasm]

287. D-xylose transport via diffusion (extracellular to periplasm) (XYLtex)
   D-Xylose [extracellular space] ⇌ D-Xylose [periplasm]

288. Zinc (Zn+2) transport via diffusion (extracellular to periplasm) (Zn2tex)
   Zinc [extracellular space] ⇌ Zinc [periplasm]